Achromobacter xylosoxidans PCF1_G1418 (cristalzucsd/Achromobacter_xylosoxidans): Amino Acid Metabolism
Organism: Achromobacter xylosoxidans
4 reactions.
The model file names no subsystems; reactions are grouped by the subsystem or pathway that their identifiers have in BiGG, VMH, KEGG or MetaCyc, so a group may be only a fragment of its pathway.

1. Aminopeptidase
   H2O + Gly glu L <=> L-Glutamate + Glycine  (cytoplasm)

2. Aminopeptidase
   H2O + Gly asn L <=> Glycine + L-Asparagine  (cytoplasm)

3. Aminopeptidase
   H2O + Gly pro L => Glycine + L-Proline  (cytoplasm)

4. Aminopeptidase
   H2O + Ala L asp L <=> L-Aspartate + L-Alanine  (cytoplasm)